# Cardiolipin Biosynthesis CL(14:0/14:1(9Z)/18:0/18:1(9Z)) (SMP0007741, PW008599)

Organism: Saccharomyces cerevisiae
Category: Metabolite Pathway / Metabolic

## Description
The biosynthesis of cardiolipin (CL) begins in the endoplasmic reticulum. Glycerone phosphate interacts with an NADPH resulting in the release of NADP and glycerol 3-phosphate. Glycerol 3-phosphate reacts with glycerol-3-phosphate O-acyltransferase resulting in the release of 1-acyl-sn-glycerol 3-phosphate (lysophosphatidic acid or LysoPA). The resulting compound reacts with an acyl-CoA via lysophosphatidate acyltransferase, resulting in the release of a phosphatidic acid (PA or 1,2-diacyl-sn-glycerol 3-phosphate). Phosphatidic acid is transported to the mitochondrial outer membrane. Once in, it gets transported into the mitochondrial inner membrane. The phosphatidic acid reacts with cytidine triphosphate through a phosphatidate cytidyltransferase resulting in the release of a CDP-diacylglycerol (CDP-DG). The resulting compound reacts with a glycerol 3-phosphate through a CDP-diacylglycerol-glycerol-3-phosphate 3-phosphatidyltransferase resulting in the release of cytidine monophosphate and phosphatidylglycerophosphate (PGP). PGP reacts with phosphatidylglycerophosphatase GEP4 resulting in the release of phosphatidylglycerol (PG). PG reacts with a CDP-DG through a cardiolipin synthase resulting in the release of CL and cytidine monophosphate. Cardiolipin remodelling begins with the removal of an acyl chain to form 1-monolysocardiolipin (1-MLCL) via the lipase Cld1p. This is followed by the enzyme Taz1p transferring an acyl chain from a phospholipid (e.g. phosphatidylcholine) to reform cardiolipin.

## Steps
1. Hydrogen Ion + Glycerone phosphate + NADPH => NADP + Glycerol 3-phosphate
2. (2E)-Hexadecenoyl-CoA + Glycerol 3-phosphate => Coenzyme A + 1-palmitoylglycerol 3-phosphate; catalyst: Glycerol-3-phosphate O-acyltransferase (GPT2, SCT1)
3. Palmityl-CoA + 1-palmitoylglycerol 3-phosphate => Coenzyme A + PA(14:0/14:1(9Z)); catalyst: oleoyl-CoA: lysophosphatidate acyltransferase (LOA1, ALE1, TGL4, SLC1, TGL5)
4. Transport: PA(14:0/14:1(9Z)) [Mitochondrial Outer Membrane] => PA(14:0/14:1(9Z)) [Inner Membrane]; transporter: Ups1/Mdm35p heterodimer (UPS1, MDM35)
5. Transport: PA(14:0/14:1(9Z)) [Endoplasmic Reticulum] => PA(14:0/14:1(9Z)) [Mitochondrial Outer Membrane]; transporter: ERMES COMPLEX (MMM1, MDM12, MDM10, MDM34)
6. PA(14:0/14:1(9Z)) + Cytidine triphosphate + Hydrogen Ion => CDP-DG(14:0/14:1(9Z)) + Pyrophosphate; catalyst: Phosphatidate cytidylyltransferase (CDS1, TAM41); EC 2.7.7.41
7. CDP-DG(14:0/14:1(9Z)) + Glycerol 3-phosphate => Cytidine monophosphate + PGP(16:0/16:0) + Hydrogen Ion; catalyst: CDP-diacylglycerol--glycerol-3-phosphate 3-phosphatidyltransferase (PGS1); EC 2.7.8.5
8. Water + PGP(16:0/16:0) => PG(16:0/16:0) + Phosphate; catalyst: Phosphatidylglycerophosphatase GEP4, mitochondrial (GEP4); EC 3.1.3.27
9. PG(16:0/16:0) + CDP-DG(18:0/18:1(9Z)) => Cytidine monophosphate + Hydrogen Ion + CL(14:0/14:1(9Z)/18:0/18:1(9Z)); catalyst: Cardiolipin synthase (CMP-forming) (CRD1); EC 2.7.8.41
10. CL(14:0/14:1(9Z)/18:0/18:1(9Z)) => CL(14:0/14:1(9Z)/18:0/18:1(9Z)) (the change is not specified)
11. CL(14:0/14:1(9Z)/18:0/18:1(9Z)) => 1-MLCL(0:0/14:0/14:1(9Z)/18:0); catalyst: lipase Cldp1 (CENPK1137D_3078)
12. 1-MLCL(0:0/14:0/14:1(9Z)/18:0) => 2-MLCL(14:0/14:1(9Z)/18:0/0:0)
13. 2-MLCL(14:0/14:1(9Z)/18:0/0:0) => 2-MLCL(14:0/14:1(9Z)/18:0/0:0) (the change is not specified)
14. 2-MLCL(14:0/14:1(9Z)/18:0/0:0) => CL(14:0/14:1(9Z)/18:0/18:1(9Z)); catalyst: transacylase Taz1p (CENPK1137D_1833)

## Proteins
Glycerol-3-phosphate O-acyltransferase 2 (GPT2, P36148); Glycerol-3-phosphate O-acyltransferase 1 (SCT1, P32784); acyl-CoA:lyso-phospholipid acyltransferase (ALE1, Q08548); Probable 1-acyl-sn-glycerol-3-phosphate acyltransferase (SLC1, P33333); Lipase 4 (TGL4, P36165); Lysophosphatidic acid:oleoyl-CoA acyltransferase 1 (LOA1, Q06508); Lipase 5 (TGL5, Q12043); CDP-diacylglycerol--glycerol-3-phosphate 3-phosphatidyltransferase (PGS1, P25578); Phosphatidate cytidylyltransferase, mitochondrial (TAM41, P53230); Phosphatidylglycerophosphatase GEP4, mitochondrial (GEP4, P38812); Protein UPS1, mitochondrial (UPS1, Q05776); Mitochondrial distribution and morphology protein 34 (MDM34, P53083); Phosphatidate cytidylyltransferase (CDS1, P38221); Mitochondrial distribution and morphology protein 35 (MDM35, O60200); Maintenance of mitochondrial morphology protein 1 (MMM1, P41800); Mitochondrial distribution and morphology protein 10 (MDM10, P18409); Mitochondrial distribution and morphology protein 12 (MDM12, Q92328); Cardiolipin synthase (CMP-forming) (CRD1, Q07560); lipase Cldp1 (CENPK1137D_3078, N1P9W4); transacylase Taz1p (CENPK1137D_1833, N1NWI7)

## Metabolites
(2E)-Hexadecenoyl-CoA; 1-MLCL(0:0/14:0/14:1(9Z)/18:0); 1-palmitoylglycerol 3-phosphate; 2-MLCL(14:0/14:1(9Z)/18:0/0:0); CDP-DG(14:0/14:1(9Z)); CDP-DG(18:0/18:1(9Z)); CL(14:0/14:1(9Z)/18:0/18:1(9Z)); Coenzyme A; Cytidine monophosphate; Cytidine triphosphate; Glycerol 3-phosphate; Glycerone phosphate; Hydrogen Ion; NADP; NADPH; PA(14:0/14:1(9Z)); PG(16:0/16:0); PGP(16:0/16:0); Palmityl-CoA; Phosphate; Pyrophosphate; Water

## References
PMID 8196651, PMID 7961476, PMID 15210723, PMID 7476212, PMID 8789261, PMID 9169874, PMID 11544256, PMID 8196765, PMID 24374639, PMID 7608137, PMID 1332308, PMID 8972579, PMID 8203164